One subsystem of Shewanella_amazonensis_SB2B_SEED_model (yw595/SEED), a genome-scale metabolic model of Shewanella amazonensis SB2B: 10 reactions and 15 genes.

1. (S)-3-Hydroxy-3-methylglutaryl-CoA hydro-lyase, EC 4.2.1.18
   HMG-CoA <-> H2O + 3-Methylglutaconyl-CoA  (cytosol)
   Genes: peg.1278

2. 3-Methylcrotonoyl-CoA:carbon-dioxide ligase (ADP-forming), EC 6.4.1.4
   ATP + H2CO3 + Dimethylacryloyl-CoA <-> ADP + Phosphate + H+ + 3-Methylglutaconyl-CoA  (cytosol)
   Genes: peg.1277 and peg.1279

3. L-Leucine:2-oxoglutarate aminotransferase, EC 2.6.1.6
   2-Oxoglutarate + L-Leucine <-> L-Glutamate + 4MOP  (cytosol)
   Genes: peg.3109

4. L-leucine:NAD+ oxidoreductase(deaminating), EC 1.4.1.9
   H2O + NAD + L-Leucine <-> NADH + NH3 + H+ + 4MOP  (cytosol)
   Genes: peg.1941

5. rxn07432, EC 1.2.4.4
   TPP + H+ + 4MOP -> CO2 + 3-Methyl-1-hydroxybutyl-TPP  (cytosol)
   Genes: (peg.1617 and peg.1618) or (peg.2617)

6. rxn07433, EC 1.2.4.4
   Lipoamide + 3-Methyl-1-hydroxybutyl-TPP <-> TPP + S-(3-Methylbutanoyl)-dihydrolipoamide-E  (cytosol)
   Genes: (peg.1617 and peg.1618) or (peg.2617)

7. 3-methylbutanoyl-CoA:enzyme N6-(dihydrolipoyl)lysine, EC 2.3.1.168
   Dihydrolipoamide + Isovaleryl-CoA <-> CoA + S-(3-Methylbutanoyl)-dihydrolipoamide-E  (cytosol)
   Genes: peg.1619

8. 3-Methylbutanoyl-CoA:(acceptor) 2,3-oxidoreductase, EC 1.3.99.3
   FAD + Isovaleryl-CoA <-> FADH2 + Dimethylacryloyl-CoA  (cytosol)
   Genes: peg.1280

9. (S)-3-Hydroxy-3-methylglutaryl-CoA acetoacetate-lyase, EC 4.1.3.4
   HMG-CoA <-> Acetyl-CoA + Acetoacetate  (cytosol)
   Genes: peg.1276

10. Succinyl-CoA:3-oxo-acid CoA-transferase, EC 2.8.3.5
   Succinyl-CoA + Acetoacetate <-> Succinate + Acetoacetyl-CoA  (cytosol)
   Genes: (peg.1274 and peg.1275) or (peg.489 and peg.490)

Subsystem: Leucine Degradation and HMG-CoA Metabolism